Naphthalene degradation in Pseudomonas aeruginosa PAO1
Subsystem of Pseudomonas_aeruginosa_PAO1_SEED_model (liaochen1988/Source_code_for_Pseudomonas_Metabolomics_Paper), a genome-scale metabolic model of Pseudomonas aeruginosa PAO1. It holds 7 reactions and 7 genes.
The model file names no subsystems; reactions are grouped by the subsystem or pathway that their identifiers have in BiGG, VMH, KEGG or MetaCyc, so a group may be only a fragment of its pathway.

- H2O + NAD + 3-Methylsalicylaldehyde <-> NADH + 2 H+ + 3-Methylsalicylate in the cytosol_0. rxn04723 (EC 1.2.1.-), encoded by fig|287.6655.peg.3303.
- NAD + (2-Naphthyl)methanol <-> NADH + H+ + 2-Naphthaldehyde in the cytosol_0. 2 naphthylmethanol NAD oxidoreductase (EC 1.1.1.1), encoded by fig|287.6655.peg.5710 or fig|287.6655.peg.5461 or fig|287.6655.peg.2410 or fig|287.6655.peg.2105 or fig|287.6655.peg.1212 or fig|287.6655.peg.2243.
- H2O + NAD + 2-Naphthaldehyde <-> NADH + 2 H+ + 2-Naphthoic acid in the cytosol_0. rxn04737 (EC 1.2.1.-), encoded by fig|287.6655.peg.3303.
- H2O + NAD + Salicylaldehyde <-> NADH + 2 H+ + SALC in the cytosol_0. salicylaldehyde:NAD+ oxidoreductase (EC 1.2.1.-, 1.2.1.65), encoded by fig|287.6655.peg.3303.
- NAD + 1-Naphthalenemethanol <-> NADH + H+ + 1-Naphthaldehyde in the cytosol_0. 1 hydroxymethylnaphthalene NAD oxidoreductase (EC 1.1.1.1), encoded by fig|287.6655.peg.1212 or fig|287.6655.peg.2243 or fig|287.6655.peg.2105 or fig|287.6655.peg.5710 or fig|287.6655.peg.5461 or fig|287.6655.peg.2410.
- H2O + NAD + 1-Naphthaldehyde <-> NADH + 2 H+ + 1-Naphthoic acid in the cytosol_0. rxn04727 (EC 1.2.1.-), encoded by fig|287.6655.peg.3303.
- H2O + NAD + 4-Hydroxymethylsalicylaldehyde <-> NADH + 2 H+ + 4-Hydroxymethylsalicylate in the cytosol_0. rxn04744 (EC 1.2.1.-), encoded by fig|287.6655.peg.3303.